Pathway: Bacterial chemotaxis - Geobacillus sp. C56-T3
KEGG pathway gct02030
Organism: Geobacillus sp. C56-T3 (Prokaryotes > Bacteria > Bacilli > Geobacillus)
The steps and any description are KEGG's general ones. This genome's genes are matched to them by orthology.
Class: Cellular Processes > Cell motility

Interactions and regulation (reference wiring, genes placed by orthology)
Key: -> activation, -| inhibition, => induced expression, =| repressed expression, --- binding, -+- dissociation, ..> indirect effect, -/- lost interaction, ... state change.
GC56T3_2311 [cheA] -> GC56T3_2212 [cheY]/GC56T3_2321 [cheY]; GC56T3_2312 [cheB] (phosphorylation)
GC56T3_2312 [cheB] -> GC56T3_0422 [mcp] group (GC56T3_0422 [mcp], GC56T3_1030 [mcp], GC56T3_2240 [mcp], GC56T3_2551 [mcp], GC56T3_2671 [mcp], GC56T3_3356 [mcp]) (demethylation, inhibition)
GC56T3_0422 [mcp] group -> the complex of GC56T3_1157 [cheW]/GC56T3_2310 [cheW] + GC56T3_2311 [cheA]
GC56T3_2212 [cheY]/GC56T3_2321 [cheY] ..> the complex of GC56T3_2322 [fliN] + GC56T3_2323 [fliM] + GC56T3_2333 [fliG]
GC56T3_2212 [cheY]/GC56T3_2321 [cheY] -+- GC56T3_2309 [cheC]
GC56T3_2309 [cheC] --- GC56T3_2308 [cheD]
GC56T3_2308 [cheD] -> GC56T3_0422 [mcp] group
the complex of GC56T3_2322 [fliN] + GC56T3_2323 [fliM] + GC56T3_2333 [fliG] ..> the complex of GC56T3_0960 [motA] + GC56T3_0959 [motB]
GC56T3_1294 [cheR] -> GC56T3_0422 [mcp] group (methylation, inhibition)
GC56T3_2322 [fliN] -| GC56T3_2212 [cheY]/GC56T3_2321 [cheY] (dephosphorylation)
D-Ribose -> GC56T3_1614 [rbsB]/GC56T3_3245 [rbsB]

Genes
GC56T3_0422: methyl-accepting chemotaxis sensory transducer [K03406]
GC56T3_1030: methyl-accepting chemotaxis sensory transducer [K03406]
GC56T3_2240: methyl-accepting chemotaxis sensory transducer [K03406]
GC56T3_2551: methyl-accepting chemotaxis sensory transducer with Cache sensor [K03406]
GC56T3_2671: methyl-accepting chemotaxis sensory transducer [K03406]
GC56T3_3356: methyl-accepting chemotaxis sensory transducer [K03406]
GC56T3_1614: sugar ABC transporter (sugar-binding protein) [K10439]
GC56T3_3245: periplasmic binding protein/LacI transcriptional regulator [K10439]
GC56T3_2311: CheA signal transduction histidine kinase [K03407; EC 2.7.13.3]
GC56T3_1157: CheW protein [K03408]
GC56T3_2310: CheW protein [K03408]
GC56T3_2212: response regulator receiver protein [K03413]
GC56T3_2321: response regulator receiver protein [K03413]
GC56T3_2309: CheC, inhibitor of MCP methylation [K03410]
GC56T3_2312: response regulator receiver modulated CheB methylesterase [K03412; EC 3.1.1.61, 3.5.1.44]
GC56T3_2308: CheD [K03411; EC 3.5.1.44]
GC56T3_1294: MCP methyltransferase, CheR-type [K00575; EC 2.1.1.80]
GC56T3_2333: flagellar motor switch protein FliG [K02410]
GC56T3_2323: flagellar motor switch protein FliM [K02416]
GC56T3_2322: CheC, inhibitor of MCP methylation / FliN fusion protein [K02417]
GC56T3_0960: MotA/TolQ/ExbB proton channel [K02556]
GC56T3_0959: OmpA/MotB domain protein [K02557]
